One subsystem of AGORA2 Escherichia coli 3 2608, a genome-scale metabolic model of Escherichia coli 3 2608, version 2.01: 16 reactions and 29 genes.

1. N-Acetylneuraminate lyase, EC 4.1.3.3
   N-acetylneuraminate => N-acetyl-D-mannosamine + Pyruvate  (cytosol)
   Genes: (WP_000224714.1 or EC32608_RS11685) or (EC32608_RS11685 or WP_000224714.1)

2. N-Acetyl-D-Mannosamine Kinase, EC 2.7.1.60
   N-acetyl-D-mannosamine + ATP => N-acetyl-D-mannosamine 6-phosphate(2-) + ADP + proton  (cytosol)
   Genes: EC32608_RS11700 or WP_000209026.1

3. N-acetylmannosamine 6-phosphate epimerase, EC 5.1.3.9
   N-acetyl-D-mannosamine 6-phosphate(2-) <=> N-acetyl-D-glucosamine 6-phosphate(2-)  (cytosol)
   Genes: EC32608_RS11695

4. Phosphoacetylglucosamine Mutase, EC 5.4.2.3
   N-acetyl-D-glucosamine 6-phosphate(2-) <=> N-Acetyl-D-glucosamine 1-phosphate  (cytosol)
   Genes: WP_000090613.1 or EC32608_RS05580 or WP_000816471.1

5. UDP-N-Acetylglucosamine Diphosphorylase, EC 2.7.7.23
   N-Acetyl-D-glucosamine 1-phosphate + proton + UTP => Diphosphate + UDP-N-acetyl-alpha-D-glucosamine(2-)  (cytosol)
   Genes: 869679.4.3562_5_4.peg

6. UDP-N-acetylglucosamine 2-epimerase, EC 5.1.3.14
   UDP-N-acetyl-alpha-D-glucosamine(2-) <=> UDP-N-acetyl-D-mannosamine  (cytosol)
   Genes: WP_000866672.1 or EC32608_RS08910

7. UDP-N-acetyl-D-mannosamine oxidoreductase, EC 1.1.1.336
   Water + 2 Nicotinamide adenine dinucleotide + UDP-N-acetyl-D-mannosamine => 3 proton + 2 Nicotinamide adenine dinucleotide - reduced + UDP-N-acetyl-D-mannosaminouronate  (cytosol)
   Genes: EC32608_RS08905 or WP_000006625.1

8. UDP-N-acetyl-D-glucosamine 2-epimerase (Hydrolysis), EC 3.2.1.183, 5.1.3.14, 5.1.3.7
   Water + UDP-N-acetyl-alpha-D-glucosamine(2-) <=> N-acetyl-D-mannosamine + proton + UDP  (cytosol)
   Genes: EC32608_RS08910 or WP_000866672.1

9. UDP-N-Acetylglucosamine 4-Epimerase, EC 5.1.3.7
   UDP-N-acetyl-alpha-D-glucosamine(2-) <=> UDP-N-acetyl-D-galactosamine(2-)  (cytosol)
   Genes: EC32608_RS01780 or (EC32608_RS01780 or EC32608_RS18180 or WP_001265443.1)

10. UDP-N-acetylglucosamine acyltransferase, EC 2.3.1.129
   (R)-3-Hydroxytetradecanoyl-[acyl-carrier protein] + UDP-N-acetyl-alpha-D-glucosamine(2-) <=> acyl carrier protein + UDP-3-O-(3-hydroxytetradecanoyl)-N-acetylglucosamine  (cytosol)
   Genes: EC32608_RS04635 or WP_000565966.1

11. UDP-N-acetylglucosamine 1-carboxyvinyltransferase (EC 2.5.1.7)
   Phosphoenolpyruvate + UDP-N-acetyl-alpha-D-glucosamine(2-) <=> hydrogenphosphate + UDP-N-acetyl-3-O-(1-carboxyvinyl)-D-glucosamine  (cytosol)
   Genes: EC32608_RS11835 or WP_000357259.1

12. N-Acetylglucosamine-6-Phosphate Deacetylase, EC 3.5.1.25
   N-acetyl-D-glucosamine 6-phosphate(2-) + Water => Acetate + D-Glucosamine 6-phosphate  (cytosol)
   Genes: WP_001368721.1 or EC32608_RS02165 or WP_000271153.1

13. Glucosamine-6-Phosphate Deaminase, EC 3.5.99.6
   D-Glucosamine 6-phosphate + Water => D-Fructose 6-phosphate + Ammonium  (cytosol)
   Genes: WP_000766900.1 or EC32608_RS02160 or WP_001237066.1

14. Glutamine-Fructose-6-Phosphate Transaminase, EC 2.6.1.16
   D-Fructose 6-phosphate + L-glutamine => D-Glucosamine 6-phosphate + L-glutamate  (cytosol)
   Genes: 869679.4.3561.peg

15. UDPglucosamine 4-epimerase
   UDP-glucosamine <=> UDP-galactosamine  (cytosol)
   Genes: WP_001265443.1 or EC32608_RS18180 or EC32608_RS01780

16. Hexokinase (D-Glucosamine:ATP), EC 2.7.1.1, 2.7.1.8
   ATP + D-Glucosamine => ADP + D-Glucosamine 6-phosphate + proton  (cytosol)
   Genes: EC32608_RS17545 or WP_001208141.1

Genes: WP_000090613.1, EC32608_RS05580, WP_000816471.1, WP_000224714.1, EC32608_RS11685, WP_001368721.1, EC32608_RS02165, WP_000271153.1, EC32608_RS11695, EC32608_RS11700, WP_000209026.1, WP_001265443.1, EC32608_RS18180, EC32608_RS01780, WP_000766900.1, EC32608_RS02160, WP_001237066.1, 869679.4.3561.peg, EC32608_RS17545, WP_001208141.1, EC32608_RS08905, WP_000006625.1, WP_000866672.1, EC32608_RS08910, EC32608_RS04635, WP_000565966.1, EC32608_RS11835, WP_000357259.1, 869679.4.3562_5_4.peg

Subsystem: Aminosugar metabolism